Stanieria-Cyanosphaera (paromita98/RECONSTRUCTION-OF-GENOME-SCALE-METABOLIC-MODEL): gluconeogenesis I
Organism: Stanieria cyanosphaera
22 reactions and 14 genes.

1. (S)-malate:NAD+ oxidoreductase (decarboxylating) (rxn00159_c0), EC 1.1.1.38
   NAD + L-Malate -> CO2 + Pyruvate + NADH  (cytosol)
   Genes: NC_019748_1_4452260_4453498

2. ATP:pyruvate,water phosphotransferase (rxn00147_c0), EC 2.7.9.2
   H2O + Pyruvate + ATP -> Phosphate + 3 H+ + AMP + Phosphoenolpyruvate  (cytosol)
   Genes: NC_019748_1_1254755_1252536 or NC_019748_1_997529_999958 or NC_019765_1_168633_171056

3. ATP:oxaloacetate carboxy-lyase (transphosphorylating;phosphoenolpyruvate-forming) (rxn00247_c0), EC 4.1.1.49
   ATP + Oxaloacetate <-> CO2 + ADP + Phosphoenolpyruvate  (cytosol)

4. 2-phospho-D-glycerate hydro-lyase (phosphoenolpyruvate-forming) (rxn00459_c0), EC 4.2.1.11
   2-Phospho-D-glycerate <-> H2O + Phosphoenolpyruvate  (cytosol)
   Genes: NC_019748_1_716775_718037

5. (S)-Malate:NADP+ oxidoreductase(oxaloacetate-decarboxylating) (rxn00161_c0), EC 1.1.1.40
   NADP + L-Malate -> CO2 + Pyruvate + NADPH  (cytosol)
   Genes: NC_019748_1_4452260_4453498

6. oxaloacetate carboxy-lyase (pyruvate-forming) (rxn00162_c0), EC 1.1.1.38
   H+ + Oxaloacetate -> CO2 + Pyruvate  (cytosol)
   Genes: NC_019748_1_4452260_4453498

7. D-Fructose-1,6-bisphosphate 1-phosphohydrolase (rxn00549_c0), EC 3.1.3.11
   H2O + D-fructose-1,6-bisphosphate -> Phosphate + D-fructose-6-phosphate  (cytosol)
   Genes: NC_019748_1_2047004_2048038 or NC_019748_1_3431806_3430820

8. D-glucose-6-phosphate aldose-ketose-isomerase (rxn00558_c0), EC 5.3.1.9
   D-glucose-6-phosphate <-> D-fructose-6-phosphate  (cytosol)
   Genes: NC_019748_1_2183164_2184684

9. beta-D-Glucose 6-phosphate ketol-isomerase (rxn02380_c0), EC 5.3.1.9
   beta-D-Glucose 6-phosphate <-> D-fructose-6-phosphate  (cytosol)
   Genes: NC_019748_1_2183164_2184684

10. D-fructose-1,6-bisphosphate D-glyceraldehyde-3-phosphate-lyase (glycerone-phosphate-forming) (rxn00786_c0), EC 4.1.2.13, 4.1.2.7
   D-fructose-1,6-bisphosphate <-> Glycerone-phosphate + Glyceraldehyde3-phosphate  (cytosol)
   Genes: NC_019748_1_4813923_4814960

11. D-glyceraldehyde-3-phosphate aldose-ketose-isomerase (rxn00747_c0), EC 5.3.1.1
   Glyceraldehyde3-phosphate <-> Glycerone-phosphate  (cytosol)
   Genes: NC_019748_1_310152_310874

12. Sedoheptulose 1,7-bisphosphate D-glyceraldehyde-3-phosphate-lyase (rxn01334_c0), EC 4.1.2.13, 4.1.2.7
   Sedoheptulose 1,7-bisphosphate <-> Glycerone-phosphate + D-Erythrose4-phosphate  (cytosol)
   Genes: NC_019748_1_4813923_4814960

13. D-Fructose 1-phosphate D-glyceraldehyde-3-phosphate-lyase (rxn01870_c0), EC 4.1.2.13, 4.1.2.7
   D-fructose-1-phosphate <-> Glycerone-phosphate + D-Glyceraldehyde  (cytosol)
   Genes: NC_019748_1_4813923_4814960

14. beta-D-fructose-1,6-bisphosphate D-glyceraldehyde-3-phosphate-lyase (glycerone-phosphate-forming) (rxn15116_c0), EC 4.1.2.13, 4.1.2.7
   1,6-di-O-phosphonato-beta-D-fructofuranose <-> Glycerone-phosphate + Glyceraldehyde3-phosphate  (cytosol)
   Genes: NC_019748_1_4813923_4814960

15. D-Glyceraldehyde-3-phosphate:NAD+ oxidoreductase(phosphorylating) (rxn00781_c0), EC 1.2.1.12
   Phosphate + NAD + Glyceraldehyde3-phosphate <-> H+ + NADH + 1,3-Bisphospho-D-glycerate  (cytosol)
   Genes: NC_019748_1_268209_267211 or NC_019748_1_715552_716580

16. ATP:3-phospho-D-glycerate 1-phosphotransferase (rxn01100_c0), EC 2.7.2.3
   3-Phosphoglycerate + ATP <-> ADP + 1,3-Bisphospho-D-glycerate  (cytosol)
   Genes: NC_019748_1_2772015_2773208

17. 2-Phospho-D-glycerate 2,3-phosphomutase (rxn01106_c0), EC 5.4.2.12
   2-Phospho-D-glycerate <-> 3-Phosphoglycerate  (cytosol)
   Genes: NC_019748_1_3184955_3186481

18. alpha-D-Glucose 6-phosphate ketol-isomerase (rxn01977_c0), EC 5.3.1.9
   D-glucose-6-phosphate <-> beta-D-Glucose 6-phosphate  (cytosol)
   Genes: NC_019748_1_2183164_2184684

19. 3-Phospho-D-erythronate hydro-lyase (rxn02936_c0), EC 4.2.1.11
   3-Phospho-D-erythronate <-> H2O + Phosphoenol-4-deoxy-3-tetrulosonate  (cytosol)
   Genes: NC_019748_1_716775_718037

20. alpha-D-Glucose 6-phosphate ketol-isomerase (rxn15364_c0), EC 5.3.1.9
   6-O-phosphonato-alpha-D-glucopyranose <-> 6-O-phosphonato-beta-D-fructofuranose  (cytosol)
   Genes: NC_019748_1_2183164_2184684

21. beta-D-Fructose 1,6-bisphosphate 1-phosphohydrolase (rxn15494_c0), EC 3.1.3.11
   H2O + 1,6-di-O-phosphonato-beta-D-fructofuranose -> Phosphate + 6-O-phosphonato-beta-D-fructofuranose  (cytosol)
   Genes: NC_019748_1_2047004_2048038 or NC_019748_1_3431806_3430820

22. Fructose-bisphosphatase (rxn33589_c0), EC 3.1.3.11
   H2O + 1,6-di-O-phosphonato-beta-D-fructofuranose -> Phosphate + D-fructose-6-phosphate  (cytosol)
   Genes: NC_019748_1_2047004_2048038 or NC_019748_1_3431806_3430820